Arachidonic acid metabolism in Homo sapiens (part 3 of 3)
Subsystem of ecModel_batch (SysBioChalmers/EnzymeConstrained_humanModels), a genome-scale metabolic model of Homo sapiens. It holds 510 reactions and 61 genes.

307. (No3) (HMR_0973No3)
   1.1431e-06 prot_O75828 [extracellular] + pmet_HMR_0973 [cytosol] -> 5-oxo-ETE [cytosol] + H+ [cytosol] + NADPH [cytosol]
   Genes: CBR3

308. (No2) (HMR_0960No2)
   1.3275e-08 prot_P30041 [extracellular] + pmet_HMR_0960 [cytosol] -> 5(S)-HETE [cytosol] + GSSG [cytosol] + H2O [cytosol]
   Genes: PRDX6

309. (No3) (HMR_0960No3)
   1.3607e-06 prot_Q8TED1 [extracellular] + pmet_HMR_0960 [cytosol] -> 5(S)-HETE [cytosol] + GSSG [cytosol] + H2O [cytosol]
   Genes: GPX8

310. (No4) (HMR_0960No4)
   3.0525e-06 prot_P36969 [extracellular] + pmet_HMR_0960 [cytosol] -> 5(S)-HETE [cytosol] + GSSG [cytosol] + H2O [cytosol]
   Genes: GPX4

311. (No5) (HMR_0960No5)
   1.3607e-06 prot_P22352 [extracellular] + pmet_HMR_0960 [cytosol] -> 5(S)-HETE [cytosol] + GSSG [cytosol] + H2O [cytosol]
   Genes: GPX3

312. (No6) (HMR_0960No6)
   1.3607e-06 prot_P07203 [extracellular] + pmet_HMR_0960 [cytosol] -> 5(S)-HETE [cytosol] + GSSG [cytosol] + H2O [cytosol]
   Genes: GPX1

313. (arm) (arm_HMR_0980)
   5,12-DiHETE + NADP+ -> pmet_HMR_0980  (cytosol)
   Genes: DHRS4 or CBR1 or CBR3

314. (No1) (HMR_0980No1)
   1.1431e-06 prot_Q9BTZ2 [extracellular] + pmet_HMR_0980 [cytosol] -> 5-oxo-12-HETE [cytosol] + H+ [cytosol] + NADPH [cytosol]
   Genes: DHRS4

315. (reversible) (arm) (arm_HMR_0980_REV)
   5-oxo-12-HETE + H+ + NADPH -> pmet_HMR_0980_REV  (cytosol)
   Genes: DHRS4 or CBR1 or CBR3

316. (reversible) (No1) (HMR_0980_REVNo1)
   1.5518e-06 prot_Q9BTZ2 [extracellular] + pmet_HMR_0980_REV [cytosol] -> 5,12-DiHETE [cytosol] + NADP+ [cytosol]
   Genes: DHRS4

317. (No1) (HMR_0981No1)
   5,12-DiHETE [cytosol] + H+ [cytosol] + NADPH [cytosol] + O2 [cytosol] + 0.0006065 prot_Q9HBI6 [extracellular] -> 5,12,20-TriHETE [cytosol] + H2O [cytosol] + NADP+ [cytosol]
   Genes: CYP4F11

318. (reversible) (No2) (HMR_0980_REVNo2)
   1.5518e-06 prot_P16152 [extracellular] + pmet_HMR_0980_REV [cytosol] -> 5,12-DiHETE [cytosol] + NADP+ [cytosol]
   Genes: CBR1

319. (reversible) (No3) (HMR_0980_REVNo3)
   1.5518e-06 prot_O75828 [extracellular] + pmet_HMR_0980_REV [cytosol] -> 5,12-DiHETE [cytosol] + NADP+ [cytosol]
   Genes: CBR3

320. Carbonyl Reductase (NADPH) (reversible) (arm) (arm_RE3470C_REV)
   5-oxo-12-HETE + H+ + NADPH -> pmet_RE3470C_REV  (cytosol)
   Genes: CBR1 or CBR3

321. Carbonyl Reductase (NADPH) (reversible) (No1) (RE3470C_REVNo1)
   1.5518e-06 prot_P16152 [extracellular] + pmet_RE3470C_REV [cytosol] -> leukotriene B4 [cytosol] + NADP+ [cytosol]
   Genes: CBR1

322. Carbonyl Reductase (NADPH) (arm) (arm_RE3470C)
   leukotriene B4 + NADP+ -> pmet_RE3470C  (cytosol)
   Genes: CBR1 or CBR3

323. Carbonyl Reductase (NADPH) (No1) (RE3470CNo1)
   1.1431e-06 prot_P16152 [extracellular] + pmet_RE3470C [cytosol] -> 5-oxo-12-HETE [cytosol] + H+ [cytosol] + NADPH [cytosol]
   Genes: CBR1

324. Carbonyl Reductase (NADPH) (No2) (RE3470CNo2)
   1.1431e-06 prot_O75828 [extracellular] + pmet_RE3470C [cytosol] -> 5-oxo-12-HETE [cytosol] + H+ [cytosol] + NADPH [cytosol]
   Genes: CBR3

325. Carbonyl Reductase (NADPH) (reversible) (No2) (RE3470C_REVNo2)
   1.5518e-06 prot_O75828 [extracellular] + pmet_RE3470C_REV [cytosol] -> leukotriene B4 [cytosol] + NADP+ [cytosol]
   Genes: CBR3

326. (No2) (HMR_0980No2)
   1.1431e-06 prot_P16152 [extracellular] + pmet_HMR_0980 [cytosol] -> 5-oxo-12-HETE [cytosol] + H+ [cytosol] + NADPH [cytosol]
   Genes: CBR1

327. (No3) (HMR_0980No3)
   1.1431e-06 prot_O75828 [extracellular] + pmet_HMR_0980 [cytosol] -> 5-oxo-12-HETE [cytosol] + H+ [cytosol] + NADPH [cytosol]
   Genes: CBR3

328. (arm) (arm_HMR_0991)
   15(S)-HPETE -> pmet_HMR_0991  (cytosol)
   Genes: CYP1B1 or CYP2U1 or CYP2S1 or CYP4F11

329. (No1) (HMR_0991No1)
   2.2694e-06 prot_Q16678 [extracellular] + pmet_HMR_0991 [cytosol] -> 15H-11,12-EETA [cytosol]
   Genes: CYP1B1

330. (reversible) (arm) (arm_HMR_0991_REV)
   15H-11,12-EETA -> pmet_HMR_0991_REV  (cytosol)
   Genes: CYP1B1 or CYP2U1 or CYP2S1 or CYP4F11

331. (reversible) (No1) (HMR_0991_REVNo1)
   2.2694e-06 prot_Q16678 [extracellular] + pmet_HMR_0991_REV [cytosol] -> 15(S)-HPETE [cytosol]
   Genes: CYP1B1

332. (reversible) (arm) (arm_HMR_0993_REV)
   15(S)-HPETE -> pmet_HMR_0993_REV  (cytosol)
   Genes: CYP1B1 or CYP2U1 or CYP2S1 or CYP4F11

333. (reversible) (No1) (HMR_0993_REVNo1)
   2.2694e-06 prot_Q16678 [extracellular] + pmet_HMR_0993_REV [cytosol] -> 11h-14,15-EETA [cytosol]
   Genes: CYP1B1

334. (arm) (arm_HMR_0993)
   11h-14,15-EETA -> pmet_HMR_0993  (cytosol)
   Genes: CYP1B1 or CYP2U1 or CYP2S1 or CYP4F11

335. (No1) (HMR_0993No1)
   2.2694e-06 prot_Q16678 [extracellular] + pmet_HMR_0993 [cytosol] -> 15(S)-HPETE [cytosol]
   Genes: CYP1B1

336. (No2) (HMR_0993No2)
   2.2694e-06 prot_Q7Z449 [extracellular] + pmet_HMR_0993 [cytosol] -> 15(S)-HPETE [cytosol]
   Genes: CYP2U1

337. (No3) (HMR_0993No3)
   2.2694e-06 prot_Q96SQ9 [extracellular] + pmet_HMR_0993 [cytosol] -> 15(S)-HPETE [cytosol]
   Genes: CYP2S1

338. (No4) (HMR_0993No4)
   6.5669e-06 prot_Q9HBI6 [extracellular] + pmet_HMR_0993 [cytosol] -> 15(S)-HPETE [cytosol]
   Genes: CYP4F11

339. (reversible) (arm) (arm_HMR_0994_REV)
   11h-14,15-EETA + H2O -> pmet_HMR_0994_REV  (cytosol)
   Genes: CYP1B1 or CYP2U1 or CYP2S1 or CYP4F11

340. (reversible) (No1) (HMR_0994_REVNo1)
   2.2694e-06 prot_Q16678 [extracellular] + pmet_HMR_0994_REV [cytosol] -> 11,14,15-THETA [cytosol]
   Genes: CYP1B1

341. (arm) (arm_HMR_0994)
   11,14,15-THETA -> pmet_HMR_0994  (cytosol)
   Genes: CYP1B1 or CYP2U1 or CYP2S1 or CYP4F11

342. (No1) (HMR_0994No1)
   2.2694e-06 prot_Q16678 [extracellular] + pmet_HMR_0994 [cytosol] -> 11h-14,15-EETA [cytosol] + H2O [cytosol]
   Genes: CYP1B1

343. (No2) (HMR_0994No2)
   2.2694e-06 prot_Q7Z449 [extracellular] + pmet_HMR_0994 [cytosol] -> 11h-14,15-EETA [cytosol] + H2O [cytosol]
   Genes: CYP2U1

344. (No3) (HMR_0994No3)
   2.2694e-06 prot_Q96SQ9 [extracellular] + pmet_HMR_0994 [cytosol] -> 11h-14,15-EETA [cytosol] + H2O [cytosol]
   Genes: CYP2S1

345. (No4) (HMR_0994No4)
   6.5669e-06 prot_Q9HBI6 [extracellular] + pmet_HMR_0994 [cytosol] -> 11h-14,15-EETA [cytosol] + H2O [cytosol]
   Genes: CYP4F11

346. (reversible) (No2) (HMR_0994_REVNo2)
   2.2694e-06 prot_Q7Z449 [extracellular] + pmet_HMR_0994_REV [cytosol] -> 11,14,15-THETA [cytosol]
   Genes: CYP2U1

347. (reversible) (No3) (HMR_0994_REVNo3)
   2.2694e-06 prot_Q96SQ9 [extracellular] + pmet_HMR_0994_REV [cytosol] -> 11,14,15-THETA [cytosol]
   Genes: CYP2S1

348. (reversible) (No4) (HMR_0994_REVNo4)
   6.5669e-06 prot_Q9HBI6 [extracellular] + pmet_HMR_0994_REV [cytosol] -> 11,14,15-THETA [cytosol]
   Genes: CYP4F11

349. (reversible) (No2) (HMR_0993_REVNo2)
   2.2694e-06 prot_Q7Z449 [extracellular] + pmet_HMR_0993_REV [cytosol] -> 11h-14,15-EETA [cytosol]
   Genes: CYP2U1

350. (reversible) (No3) (HMR_0993_REVNo3)
   2.2694e-06 prot_Q96SQ9 [extracellular] + pmet_HMR_0993_REV [cytosol] -> 11h-14,15-EETA [cytosol]
   Genes: CYP2S1

351. (reversible) (No4) (HMR_0993_REVNo4)
   6.5669e-06 prot_Q9HBI6 [extracellular] + pmet_HMR_0993_REV [cytosol] -> 11h-14,15-EETA [cytosol]
   Genes: CYP4F11

352. (reversible) (No2) (HMR_0991_REVNo2)
   2.2694e-06 prot_Q7Z449 [extracellular] + pmet_HMR_0991_REV [cytosol] -> 15(S)-HPETE [cytosol]
   Genes: CYP2U1

353. (reversible) (No3) (HMR_0991_REVNo3)
   2.2694e-06 prot_Q96SQ9 [extracellular] + pmet_HMR_0991_REV [cytosol] -> 15(S)-HPETE [cytosol]
   Genes: CYP2S1

354. (reversible) (No4) (HMR_0991_REVNo4)
   6.5669e-06 prot_Q9HBI6 [extracellular] + pmet_HMR_0991_REV [cytosol] -> 15(S)-HPETE [cytosol]
   Genes: CYP4F11

355. (reversible) (arm) (arm_HMR_0992_REV)
   15H-11,12-EETA + H2O -> pmet_HMR_0992_REV  (cytosol)
   Genes: CYP1B1 or CYP2U1 or CYP2S1 or CYP4F11

356. (reversible) (No1) (HMR_0992_REVNo1)
   2.2694e-06 prot_Q16678 [extracellular] + pmet_HMR_0992_REV [cytosol] -> 11,12,15-THETA [cytosol]
   Genes: CYP1B1

357. (arm) (arm_HMR_0992)
   11,12,15-THETA -> pmet_HMR_0992  (cytosol)
   Genes: CYP1B1 or CYP2U1 or CYP2S1 or CYP4F11

358. (No1) (HMR_0992No1)
   2.2694e-06 prot_Q16678 [extracellular] + pmet_HMR_0992 [cytosol] -> 15H-11,12-EETA [cytosol] + H2O [cytosol]
   Genes: CYP1B1

359. (No2) (HMR_0992No2)
   2.2694e-06 prot_Q7Z449 [extracellular] + pmet_HMR_0992 [cytosol] -> 15H-11,12-EETA [cytosol] + H2O [cytosol]
   Genes: CYP2U1

360. (No3) (HMR_0992No3)
   2.2694e-06 prot_Q96SQ9 [extracellular] + pmet_HMR_0992 [cytosol] -> 15H-11,12-EETA [cytosol] + H2O [cytosol]
   Genes: CYP2S1

361. (No4) (HMR_0992No4)
   6.5669e-06 prot_Q9HBI6 [extracellular] + pmet_HMR_0992 [cytosol] -> 15H-11,12-EETA [cytosol] + H2O [cytosol]
   Genes: CYP4F11

362. (reversible) (No2) (HMR_0992_REVNo2)
   2.2694e-06 prot_Q7Z449 [extracellular] + pmet_HMR_0992_REV [cytosol] -> 11,12,15-THETA [cytosol]
   Genes: CYP2U1

363. (reversible) (No3) (HMR_0992_REVNo3)
   2.2694e-06 prot_Q96SQ9 [extracellular] + pmet_HMR_0992_REV [cytosol] -> 11,12,15-THETA [cytosol]
   Genes: CYP2S1

364. (reversible) (No4) (HMR_0992_REVNo4)
   6.5669e-06 prot_Q9HBI6 [extracellular] + pmet_HMR_0992_REV [cytosol] -> 11,12,15-THETA [cytosol]
   Genes: CYP4F11

365. (No2) (HMR_0991No2)
   2.2694e-06 prot_Q7Z449 [extracellular] + pmet_HMR_0991 [cytosol] -> 15H-11,12-EETA [cytosol]
   Genes: CYP2U1

366. (No3) (HMR_0991No3)
   2.2694e-06 prot_Q96SQ9 [extracellular] + pmet_HMR_0991 [cytosol] -> 15H-11,12-EETA [cytosol]
   Genes: CYP2S1

367. (No4) (HMR_0991No4)
   6.5669e-06 prot_Q9HBI6 [extracellular] + pmet_HMR_0991 [cytosol] -> 15H-11,12-EETA [cytosol]
   Genes: CYP4F11

368. (No1) (HMR_1002No1)
   (5S,6S)-epoxy-(15R)-hydroxy-ETE [cytosol] + H2O [cytosol] + 0.00020745 prot_P07099 [extracellular] -> 15-epi-lipoxin A4 [cytosol]
   Genes: EPHX1

369. (reversible) (No1) (HMR_1002_REVNo1)
   15-epi-lipoxin A4 [cytosol] + 0.00020745 prot_P07099 [extracellular] -> (5S,6S)-epoxy-(15R)-hydroxy-ETE [cytosol] + H2O [cytosol]
   Genes: EPHX1

370. (No1) (HMR_1006No1)
   (5S,6S)-epoxy-(15R)-hydroxy-ETE [cytosol] + H2O [cytosol] + 0.00020745 prot_P07099 [extracellular] -> 15-epi-lipoxin B4 [cytosol]
   Genes: EPHX1

371. (reversible) (No1) (HMR_1006_REVNo1)
   15-epi-lipoxin B4 [cytosol] + 0.00020745 prot_P07099 [extracellular] -> (5S,6S)-epoxy-(15R)-hydroxy-ETE [cytosol] + H2O [cytosol]
   Genes: EPHX1

372. (No1) (HMR_1003No1)
   (5S,6S)-epoxy-(15R)-hydroxy-ETE [peroxisome] + H2O [peroxisome] + 0.00020745 prot_P07099 [extracellular] -> 15-epi-lipoxin A4 [peroxisome]
   Genes: EPHX1

373. (reversible) (No1) (HMR_1003_REVNo1)
   15-epi-lipoxin A4 [peroxisome] + 0.00020745 prot_P07099 [extracellular] -> (5S,6S)-epoxy-(15R)-hydroxy-ETE [peroxisome] + H2O [peroxisome]
   Genes: EPHX1

374. (No1) (HMR_1007No1)
   (5S,6S)-epoxy-(15R)-hydroxy-ETE [peroxisome] + H2O [peroxisome] + 0.00020745 prot_P07099 [extracellular] -> 15-epi-lipoxin B4 [peroxisome]
   Genes: EPHX1

375. (reversible) (No1) (HMR_1007_REVNo1)
   15-epi-lipoxin B4 [peroxisome] + 0.00020745 prot_P07099 [extracellular] -> (5S,6S)-epoxy-(15R)-hydroxy-ETE [peroxisome] + H2O [peroxisome]
   Genes: EPHX1

376. (No1) (HMR_1004No1)
   (5S,6S)-epoxy-(15R)-hydroxy-ETE [endoplasmic reticulum] + H2O [endoplasmic reticulum] + 0.00020745 prot_P07099 [extracellular] -> 15-epi-lipoxin A4 [endoplasmic reticulum]
   Genes: EPHX1

377. (reversible) (No1) (HMR_1004_REVNo1)
   15-epi-lipoxin A4 [endoplasmic reticulum] + 0.00020745 prot_P07099 [extracellular] -> (5S,6S)-epoxy-(15R)-hydroxy-ETE [endoplasmic reticulum] + H2O [endoplasmic reticulum]
   Genes: EPHX1

378. (No1) (HMR_1008No1)
   (5S,6S)-epoxy-(15R)-hydroxy-ETE [endoplasmic reticulum] + H2O [endoplasmic reticulum] + 0.00020745 prot_P07099 [extracellular] -> 15-epi-lipoxin B4 [endoplasmic reticulum]
   Genes: EPHX1

379. (reversible) (No1) (HMR_1008_REVNo1)
   15-epi-lipoxin B4 [endoplasmic reticulum] + 0.00020745 prot_P07099 [extracellular] -> (5S,6S)-epoxy-(15R)-hydroxy-ETE [endoplasmic reticulum] + H2O [endoplasmic reticulum]
   Genes: EPHX1

380. (No1) (HMR_1020No1)
   5,6-epoxytetraene [cytosol] + H2O [cytosol] + 0.00020745 prot_P07099 [extracellular] -> lipoxin B4 [cytosol]
   Genes: EPHX1

381. (reversible) (No1) (HMR_1020_REVNo1)
   lipoxin B4 [cytosol] + 0.00020745 prot_P07099 [extracellular] -> 5,6-epoxytetraene [cytosol] + H2O [cytosol]
   Genes: EPHX1

382. (No1) (HMR_1025No1)
   5,6-epoxytetraene [cytosol] + H2O [cytosol] + 0.00020745 prot_P07099 [extracellular] -> lipoxin A4 [cytosol]
   Genes: EPHX1

383. (reversible) (No1) (HMR_1025_REVNo1)
   lipoxin A4 [cytosol] + 0.00020745 prot_P07099 [extracellular] -> 5,6-epoxytetraene [cytosol] + H2O [cytosol]
   Genes: EPHX1

384. (No1) (HMR_1021No1)
   5,6-epoxytetraene [nucleus] + H2O [nucleus] + 0.00020745 prot_P07099 [extracellular] -> lipoxin B4 [nucleus]
   Genes: EPHX1

385. (reversible) (No1) (HMR_1021_REVNo1)
   lipoxin B4 [nucleus] + 0.00020745 prot_P07099 [extracellular] -> 5,6-epoxytetraene [nucleus] + H2O [nucleus]
   Genes: EPHX1

386. (No1) (HMR_1026No1)
   5,6-epoxytetraene [nucleus] + H2O [nucleus] + 0.00020745 prot_P07099 [extracellular] -> lipoxin A4 [nucleus]
   Genes: EPHX1

387. (reversible) (No1) (HMR_1026_REVNo1)
   lipoxin A4 [nucleus] + 0.00020745 prot_P07099 [extracellular] -> 5,6-epoxytetraene [nucleus] + H2O [nucleus]
   Genes: EPHX1

388. (No1) (HMR_1022No1)
   5,6-epoxytetraene [endoplasmic reticulum] + H2O [endoplasmic reticulum] + 0.00020745 prot_P07099 [extracellular] -> lipoxin B4 [endoplasmic reticulum]
   Genes: EPHX1

389. (reversible) (No1) (HMR_1022_REVNo1)
   lipoxin B4 [endoplasmic reticulum] + 0.00020745 prot_P07099 [extracellular] -> 5,6-epoxytetraene [endoplasmic reticulum] + H2O [endoplasmic reticulum]
   Genes: EPHX1

390. (No1) (HMR_1027No1)
   5,6-epoxytetraene [endoplasmic reticulum] + H2O [endoplasmic reticulum] + 0.00020745 prot_P07099 [extracellular] -> lipoxin A4 [endoplasmic reticulum]
   Genes: EPHX1

391. (reversible) (No1) (HMR_1027_REVNo1)
   lipoxin A4 [endoplasmic reticulum] + 0.00020745 prot_P07099 [extracellular] -> 5,6-epoxytetraene [endoplasmic reticulum] + H2O [endoplasmic reticulum]
   Genes: EPHX1

392. (No1) (HMR_1023No1)
   5,6-epoxytetraene [peroxisome] + H2O [peroxisome] + 0.00020745 prot_P07099 [extracellular] -> lipoxin B4 [peroxisome]
   Genes: EPHX1

393. (reversible) (No1) (HMR_1023_REVNo1)
   lipoxin B4 [peroxisome] + 0.00020745 prot_P07099 [extracellular] -> 5,6-epoxytetraene [peroxisome] + H2O [peroxisome]
   Genes: EPHX1

394. (No1) (HMR_1028No1)
   5,6-epoxytetraene [peroxisome] + H2O [peroxisome] + 0.00020745 prot_P07099 [extracellular] -> lipoxin A4 [peroxisome]
   Genes: EPHX1

395. (reversible) (No1) (HMR_1028_REVNo1)
   lipoxin A4 [peroxisome] + 0.00020745 prot_P07099 [extracellular] -> 5,6-epoxytetraene [peroxisome] + H2O [peroxisome]
   Genes: EPHX1

396. (No1) (HMR_1037No1)
   12(S)-HPETE [cytosol] + 2 GSH [cytosol] + 6.0386e-06 prot_P18054 [extracellular] -> 12(S)-HETE [cytosol] + GSSG [cytosol] + H2O [cytosol]
   Genes: ALOX12

397. (No1) (HMR_1071No1)
   12(S)-HETE [cytosol] + H+ [cytosol] + NADPH [cytosol] + O2 [cytosol] + 0.0006065 prot_Q9HBI6 [extracellular] -> 12,20-diHETE [cytosol] + H2O [cytosol] + NADP+ [cytosol]
   Genes: CYP4F11

398. (arm) (arm_HMR_1074)
   12(S)-HETE + H+ + NADH -> pmet_HMR_1074  (cytosol)
   Genes: PTGR1 or HSD17B12

399. (No1) (HMR_1074No1)
   pmet_HMR_1074 [cytosol] + 3.7037e-06 prot_Q14914 [extracellular] -> 12-hetre [cytosol] + NAD+ [cytosol]
   Genes: PTGR1

400. (reversible) (arm) (arm_HMR_1074_REV)
   12-hetre + NAD+ -> pmet_HMR_1074_REV  (cytosol)
   Genes: PTGR1 or HSD17B12

401. (reversible) (No1) (HMR_1074_REVNo1)
   0.00057249 prot_Q14914 [extracellular] + pmet_HMR_1074_REV [cytosol] -> 12(S)-HETE [cytosol] + H+ [cytosol] + NADH [cytosol]
   Genes: PTGR1

402. (reversible) (No2) (HMR_1074_REVNo2)
   4.7893e-05 prot_Q53GQ0 [extracellular] + pmet_HMR_1074_REV [cytosol] -> 12(S)-HETE [cytosol] + H+ [cytosol] + NADH [cytosol]
   Genes: HSD17B12

403. (No2) (HMR_1074No2)
   4.7893e-05 prot_Q53GQ0 [extracellular] + pmet_HMR_1074 [cytosol] -> 12-hetre [cytosol] + NAD+ [cytosol]
   Genes: HSD17B12

404. (arm) (arm_HMR_1043)
   12(S)-HPETE -> pmet_HMR_1043  (cytosol)
   Genes: GPX7 or PRDX6 or GPX8 or GPX4 or GPX3 or GPX1

405. (No1) (HMR_1043No1)
   4.1459e-07 prot_Q96SL4 [extracellular] + pmet_HMR_1043 [cytosol] -> hepoxilin A3 [cytosol]
   Genes: GPX7

406. (arm) (arm_HMR_1050)
   GSH + hepoxilin A3 -> pmet_HMR_1050  (cytosol)
   Genes: MGST1 or GSTO2 or GSTP1 or MGST2 or GSTT2 or GSTZ1 or GSTT2B or GSTM3 or MGST3 or PTGES or GSTO1 or GSTM4 or GSTA4 or GSTK1 or GSTM2

407. (No1) (HMR_1050No1)
   2.0276e-07 prot_P10620 [extracellular] + pmet_HMR_1050 [cytosol] -> hepoxilin A3-c [cytosol]
   Genes: MGST1

408. (reversible) (arm) (arm_HMR_1050_REV)
   hepoxilin A3-c -> pmet_HMR_1050_REV  (cytosol)
   Genes: MGST1 or GSTO2 or GSTP1 or MGST2 or GSTT2 or GSTZ1 or GSTT2B or GSTM3 or MGST3 or PTGES or GSTO1 or GSTM4 or GSTA4 or GSTK1 or GSTM2

409. (reversible) (No1) (HMR_1050_REVNo1)
   2.8935e-08 prot_P10620 [extracellular] + pmet_HMR_1050_REV [cytosol] -> GSH [cytosol] + hepoxilin A3 [cytosol]
   Genes: MGST1

410. (No1) (HMR_1055No1)
   H2O [cytosol] + hepoxilin A3 [cytosol] + 0.00020745 prot_P07099 [extracellular] -> trioxilin A3 [cytosol]
   Genes: EPHX1

411. (reversible) (No1) (HMR_1055_REVNo1)
   trioxilin A3 [cytosol] + 0.00020745 prot_P07099 [extracellular] -> H2O [cytosol] + hepoxilin A3 [cytosol]
   Genes: EPHX1

412. (No1) (HMR_1059No1)
   H+ [cytosol] + hepoxilin A3 [cytosol] + NADPH [cytosol] + O2 [cytosol] + 0.0006065 prot_Q9HBI6 [extracellular] -> 20-OH-hepoxilin A3 [cytosol] + H2O [cytosol] + NADP+ [cytosol]
   Genes: CYP4F11

413. (reversible) (arm) (arm_HMR_1043_REV)
   hepoxilin A3 -> pmet_HMR_1043_REV  (cytosol)
   Genes: GPX7 or PRDX6 or GPX8 or GPX4 or GPX3 or GPX1

414. (reversible) (No1) (HMR_1043_REVNo1)
   4.1459e-07 prot_Q96SL4 [extracellular] + pmet_HMR_1043_REV [cytosol] -> 12(S)-HPETE [cytosol]
   Genes: GPX7

415. (reversible) (No2) (HMR_1043_REVNo2)
   1.3275e-08 prot_P30041 [extracellular] + pmet_HMR_1043_REV [cytosol] -> 12(S)-HPETE [cytosol]
   Genes: PRDX6

416. (reversible) (No3) (HMR_1043_REVNo3)
   4.1459e-07 prot_Q8TED1 [extracellular] + pmet_HMR_1043_REV [cytosol] -> 12(S)-HPETE [cytosol]
   Genes: GPX8

417. (reversible) (No4) (HMR_1043_REVNo4)
   3.0525e-06 prot_P36969 [extracellular] + pmet_HMR_1043_REV [cytosol] -> 12(S)-HPETE [cytosol]
   Genes: GPX4

418. (reversible) (No5) (HMR_1043_REVNo5)
   4.1459e-07 prot_P22352 [extracellular] + pmet_HMR_1043_REV [cytosol] -> 12(S)-HPETE [cytosol]
   Genes: GPX3

419. (reversible) (No6) (HMR_1043_REVNo6)
   4.1459e-07 prot_P07203 [extracellular] + pmet_HMR_1043_REV [cytosol] -> 12(S)-HPETE [cytosol]
   Genes: GPX1

420. (reversible) (No2) (HMR_1050_REVNo2)
   2.8935e-08 prot_Q9H4Y5 [extracellular] + pmet_HMR_1050_REV [cytosol] -> GSH [cytosol] + hepoxilin A3 [cytosol]
   Genes: GSTO2

421. (reversible) (No3) (HMR_1050_REVNo3)
   2.8935e-08 prot_P09211 [extracellular] + pmet_HMR_1050_REV [cytosol] -> GSH [cytosol] + hepoxilin A3 [cytosol]
   Genes: GSTP1

422. (reversible) (No4) (HMR_1050_REVNo4)
   2.8935e-08 prot_Q99735 [extracellular] + pmet_HMR_1050_REV [cytosol] -> GSH [cytosol] + hepoxilin A3 [cytosol]
   Genes: MGST2

423. (reversible) (No5) (HMR_1050_REVNo5)
   2.8935e-08 prot_O43708 [extracellular] + pmet_HMR_1050_REV [cytosol] -> GSH [cytosol] + hepoxilin A3 [cytosol]
   Genes: GSTZ1

424. (reversible) (No6) (HMR_1050_REVNo6)
   2.8935e-08 prot_P0CG30 [extracellular] + pmet_HMR_1050_REV [cytosol] -> GSH [cytosol] + hepoxilin A3 [cytosol]
   Genes: GSTT2B

425. (reversible) (No7) (HMR_1050_REVNo7)
   2.8935e-08 prot_P21266 [extracellular] + pmet_HMR_1050_REV [cytosol] -> GSH [cytosol] + hepoxilin A3 [cytosol]
   Genes: GSTM3

426. (reversible) (No8) (HMR_1050_REVNo8)
   2.8935e-08 prot_O14880 [extracellular] + pmet_HMR_1050_REV [cytosol] -> GSH [cytosol] + hepoxilin A3 [cytosol]
   Genes: MGST3

427. (reversible) (No9) (HMR_1050_REVNo9)
   3.7037e-06 prot_O14684 [extracellular] + pmet_HMR_1050_REV [cytosol] -> GSH [cytosol] + hepoxilin A3 [cytosol]
   Genes: PTGES

428. (reversible) (No10) (HMR_1050_REVNo10)
   2.8935e-08 prot_P78417 [extracellular] + pmet_HMR_1050_REV [cytosol] -> GSH [cytosol] + hepoxilin A3 [cytosol]
   Genes: GSTO1

429. (reversible) (No11) (HMR_1050_REVNo11)
   2.8935e-08 prot_Q03013 [extracellular] + pmet_HMR_1050_REV [cytosol] -> GSH [cytosol] + hepoxilin A3 [cytosol]
   Genes: GSTM4

430. (reversible) (No12) (HMR_1050_REVNo12)
   2.8935e-08 prot_O15217 [extracellular] + pmet_HMR_1050_REV [cytosol] -> GSH [cytosol] + hepoxilin A3 [cytosol]
   Genes: GSTA4

431. (reversible) (No13) (HMR_1050_REVNo13)
   2.8935e-08 prot_Q9Y2Q3 [extracellular] + pmet_HMR_1050_REV [cytosol] -> GSH [cytosol] + hepoxilin A3 [cytosol]
   Genes: GSTK1

432. (reversible) (No14) (HMR_1050_REVNo14)
   2.8935e-08 prot_P28161 [extracellular] + pmet_HMR_1050_REV [cytosol] -> GSH [cytosol] + hepoxilin A3 [cytosol]
   Genes: GSTM2

433. (No2) (HMR_1050No2)
   2.0276e-07 prot_Q9H4Y5 [extracellular] + pmet_HMR_1050 [cytosol] -> hepoxilin A3-c [cytosol]
   Genes: GSTO2

434. (No3) (HMR_1050No3)
   2.0276e-07 prot_P09211 [extracellular] + pmet_HMR_1050 [cytosol] -> hepoxilin A3-c [cytosol]
   Genes: GSTP1

435. (No4) (HMR_1050No4)
   2.0276e-07 prot_Q99735 [extracellular] + pmet_HMR_1050 [cytosol] -> hepoxilin A3-c [cytosol]
   Genes: MGST2

436. (No5) (HMR_1050No5)
   2.0276e-07 prot_O43708 [extracellular] + pmet_HMR_1050 [cytosol] -> hepoxilin A3-c [cytosol]
   Genes: GSTZ1

437. (No6) (HMR_1050No6)
   2.0276e-07 prot_P0CG30 [extracellular] + pmet_HMR_1050 [cytosol] -> hepoxilin A3-c [cytosol]
   Genes: GSTT2B

438. (No7) (HMR_1050No7)
   2.0276e-07 prot_P21266 [extracellular] + pmet_HMR_1050 [cytosol] -> hepoxilin A3-c [cytosol]
   Genes: GSTM3

439. (No8) (HMR_1050No8)
   2.0276e-07 prot_O14880 [extracellular] + pmet_HMR_1050 [cytosol] -> hepoxilin A3-c [cytosol]
   Genes: MGST3

440. (No9) (HMR_1050No9)
   3.7037e-06 prot_O14684 [extracellular] + pmet_HMR_1050 [cytosol] -> hepoxilin A3-c [cytosol]
   Genes: PTGES

441. (No10) (HMR_1050No10)
   2.0276e-07 prot_P78417 [extracellular] + pmet_HMR_1050 [cytosol] -> hepoxilin A3-c [cytosol]
   Genes: GSTO1

442. (No11) (HMR_1050No11)
   2.0276e-07 prot_Q03013 [extracellular] + pmet_HMR_1050 [cytosol] -> hepoxilin A3-c [cytosol]
   Genes: GSTM4

443. (No12) (HMR_1050No12)
   2.0276e-07 prot_O15217 [extracellular] + pmet_HMR_1050 [cytosol] -> hepoxilin A3-c [cytosol]
   Genes: GSTA4

444. (No13) (HMR_1050No13)
   2.0276e-07 prot_Q9Y2Q3 [extracellular] + pmet_HMR_1050 [cytosol] -> hepoxilin A3-c [cytosol]
   Genes: GSTK1

445. (No14) (HMR_1050No14)
   2.0276e-07 prot_P28161 [extracellular] + pmet_HMR_1050 [cytosol] -> hepoxilin A3-c [cytosol]
   Genes: GSTM2

446. (No2) (HMR_1043No2)
   1.3275e-08 prot_P30041 [extracellular] + pmet_HMR_1043 [cytosol] -> hepoxilin A3 [cytosol]
   Genes: PRDX6

447. (No3) (HMR_1043No3)
   4.1459e-07 prot_Q8TED1 [extracellular] + pmet_HMR_1043 [cytosol] -> hepoxilin A3 [cytosol]
   Genes: GPX8

448. (No4) (HMR_1043No4)
   3.0525e-06 prot_P36969 [extracellular] + pmet_HMR_1043 [cytosol] -> hepoxilin A3 [cytosol]
   Genes: GPX4

449. (No5) (HMR_1043No5)
   4.1459e-07 prot_P22352 [extracellular] + pmet_HMR_1043 [cytosol] -> hepoxilin A3 [cytosol]
   Genes: GPX3

450. (No6) (HMR_1043No6)
   4.1459e-07 prot_P07203 [extracellular] + pmet_HMR_1043 [cytosol] -> hepoxilin A3 [cytosol]
   Genes: GPX1

451. (arm) (arm_HMR_1045)
   12(S)-HPETE -> pmet_HMR_1045  (extracellular)
   Genes: GPX7 or PRDX6 or GPX8 or GPX4 or GPX3 or GPX1

452. (No1) (HMR_1045No1)
   4.1459e-07 prot_Q96SL4 + pmet_HMR_1045 -> hepoxilin A3  (extracellular)
   Genes: GPX7

453. (reversible) (arm) (arm_HMR_1045_REV)
   hepoxilin A3 -> pmet_HMR_1045_REV  (extracellular)
   Genes: GPX7 or PRDX6 or GPX8 or GPX4 or GPX3 or GPX1

454. (reversible) (No1) (HMR_1045_REVNo1)
   4.1459e-07 prot_Q96SL4 + pmet_HMR_1045_REV -> 12(S)-HPETE  (extracellular)
   Genes: GPX7

455. (reversible) (No2) (HMR_1045_REVNo2)
   1.3275e-08 prot_P30041 + pmet_HMR_1045_REV -> 12(S)-HPETE  (extracellular)
   Genes: PRDX6

456. (reversible) (No3) (HMR_1045_REVNo3)
   4.1459e-07 prot_Q8TED1 + pmet_HMR_1045_REV -> 12(S)-HPETE  (extracellular)
   Genes: GPX8

457. (reversible) (No4) (HMR_1045_REVNo4)
   3.0525e-06 prot_P36969 + pmet_HMR_1045_REV -> 12(S)-HPETE  (extracellular)
   Genes: GPX4

458. (reversible) (No5) (HMR_1045_REVNo5)
   4.1459e-07 prot_P22352 + pmet_HMR_1045_REV -> 12(S)-HPETE  (extracellular)
   Genes: GPX3

459. (reversible) (No6) (HMR_1045_REVNo6)
   4.1459e-07 prot_P07203 + pmet_HMR_1045_REV -> 12(S)-HPETE  (extracellular)
   Genes: GPX1

460. (No2) (HMR_1045No2)
   1.3275e-08 prot_P30041 + pmet_HMR_1045 -> hepoxilin A3  (extracellular)
   Genes: PRDX6

461. (No3) (HMR_1045No3)
   4.1459e-07 prot_Q8TED1 + pmet_HMR_1045 -> hepoxilin A3  (extracellular)
   Genes: GPX8

462. (No4) (HMR_1045No4)
   3.0525e-06 prot_P36969 + pmet_HMR_1045 -> hepoxilin A3  (extracellular)
   Genes: GPX4

463. (No5) (HMR_1045No5)
   4.1459e-07 prot_P22352 + pmet_HMR_1045 -> hepoxilin A3  (extracellular)
   Genes: GPX3

464. (No6) (HMR_1045No6)
   4.1459e-07 prot_P07203 + pmet_HMR_1045 -> hepoxilin A3  (extracellular)
   Genes: GPX1

465. (arm) (arm_HMR_1048)
   12(S)-HPETE -> pmet_HMR_1048  (peroxisome)
   Genes: GPX7 or PRDX6 or GPX8 or GPX4 or GPX3 or GPX1

466. (No1) (HMR_1048No1)
   4.1459e-07 prot_Q96SL4 [extracellular] + pmet_HMR_1048 [peroxisome] -> hepoxilin A3 [peroxisome]
   Genes: GPX7

467. (arm) (arm_HMR_1054)
   GSH + hepoxilin A3 -> pmet_HMR_1054  (peroxisome)
   Genes: MGST1 or GSTO2 or GSTP1 or MGST2 or GSTT2 or GSTZ1 or GSTT2B or GSTM3 or MGST3 or PTGES or GSTO1 or GSTM4 or GSTA4 or GSTK1 or GSTM2

468. (No1) (HMR_1054No1)
   2.0276e-07 prot_P10620 [extracellular] + pmet_HMR_1054 [peroxisome] -> hepoxilin A3-c [peroxisome]
   Genes: MGST1

469. (reversible) (arm) (arm_HMR_1054_REV)
   hepoxilin A3-c -> pmet_HMR_1054_REV  (peroxisome)
   Genes: MGST1 or GSTO2 or GSTP1 or MGST2 or GSTT2 or GSTZ1 or GSTT2B or GSTM3 or MGST3 or PTGES or GSTO1 or GSTM4 or GSTA4 or GSTK1 or GSTM2

470. (reversible) (No1) (HMR_1054_REVNo1)
   2.8935e-08 prot_P10620 [extracellular] + pmet_HMR_1054_REV [peroxisome] -> GSH [peroxisome] + hepoxilin A3 [peroxisome]
   Genes: MGST1

471. (No1) (HMR_1058No1)
   H2O [peroxisome] + hepoxilin A3 [peroxisome] + 0.00020745 prot_P07099 [extracellular] -> trioxilin A3 [peroxisome]
   Genes: EPHX1

472. (reversible) (No1) (HMR_1058_REVNo1)
   trioxilin A3 [peroxisome] + 0.00020745 prot_P07099 [extracellular] -> H2O [peroxisome] + hepoxilin A3 [peroxisome]
   Genes: EPHX1

473. (reversible) (arm) (arm_HMR_1048_REV)
   hepoxilin A3 -> pmet_HMR_1048_REV  (peroxisome)
   Genes: GPX7 or PRDX6 or GPX8 or GPX4 or GPX3 or GPX1

474. (reversible) (No1) (HMR_1048_REVNo1)
   4.1459e-07 prot_Q96SL4 [extracellular] + pmet_HMR_1048_REV [peroxisome] -> 12(S)-HPETE [peroxisome]
   Genes: GPX7

475. (reversible) (No2) (HMR_1048_REVNo2)
   1.3275e-08 prot_P30041 [extracellular] + pmet_HMR_1048_REV [peroxisome] -> 12(S)-HPETE [peroxisome]
   Genes: PRDX6

476. (reversible) (No3) (HMR_1048_REVNo3)
   4.1459e-07 prot_Q8TED1 [extracellular] + pmet_HMR_1048_REV [peroxisome] -> 12(S)-HPETE [peroxisome]
   Genes: GPX8

477. (reversible) (No4) (HMR_1048_REVNo4)
   3.0525e-06 prot_P36969 [extracellular] + pmet_HMR_1048_REV [peroxisome] -> 12(S)-HPETE [peroxisome]
   Genes: GPX4

478. (reversible) (No5) (HMR_1048_REVNo5)
   4.1459e-07 prot_P22352 [extracellular] + pmet_HMR_1048_REV [peroxisome] -> 12(S)-HPETE [peroxisome]
   Genes: GPX3

479. (reversible) (No6) (HMR_1048_REVNo6)
   4.1459e-07 prot_P07203 [extracellular] + pmet_HMR_1048_REV [peroxisome] -> 12(S)-HPETE [peroxisome]
   Genes: GPX1

480. (reversible) (No2) (HMR_1054_REVNo2)
   2.8935e-08 prot_Q9H4Y5 [extracellular] + pmet_HMR_1054_REV [peroxisome] -> GSH [peroxisome] + hepoxilin A3 [peroxisome]
   Genes: GSTO2

481. (reversible) (No3) (HMR_1054_REVNo3)
   2.8935e-08 prot_P09211 [extracellular] + pmet_HMR_1054_REV [peroxisome] -> GSH [peroxisome] + hepoxilin A3 [peroxisome]
   Genes: GSTP1

482. (reversible) (No4) (HMR_1054_REVNo4)
   2.8935e-08 prot_Q99735 [extracellular] + pmet_HMR_1054_REV [peroxisome] -> GSH [peroxisome] + hepoxilin A3 [peroxisome]
   Genes: MGST2

483. (reversible) (No5) (HMR_1054_REVNo5)
   2.8935e-08 prot_O43708 [extracellular] + pmet_HMR_1054_REV [peroxisome] -> GSH [peroxisome] + hepoxilin A3 [peroxisome]
   Genes: GSTZ1

484. (reversible) (No6) (HMR_1054_REVNo6)
   2.8935e-08 prot_P0CG30 [extracellular] + pmet_HMR_1054_REV [peroxisome] -> GSH [peroxisome] + hepoxilin A3 [peroxisome]
   Genes: GSTT2B

485. (reversible) (No7) (HMR_1054_REVNo7)
   2.8935e-08 prot_P21266 [extracellular] + pmet_HMR_1054_REV [peroxisome] -> GSH [peroxisome] + hepoxilin A3 [peroxisome]
   Genes: GSTM3

486. (reversible) (No8) (HMR_1054_REVNo8)
   2.8935e-08 prot_O14880 [extracellular] + pmet_HMR_1054_REV [peroxisome] -> GSH [peroxisome] + hepoxilin A3 [peroxisome]
   Genes: MGST3

487. (reversible) (No9) (HMR_1054_REVNo9)
   3.7037e-06 prot_O14684 [extracellular] + pmet_HMR_1054_REV [peroxisome] -> GSH [peroxisome] + hepoxilin A3 [peroxisome]
   Genes: PTGES

488. (reversible) (No10) (HMR_1054_REVNo10)
   2.8935e-08 prot_P78417 [extracellular] + pmet_HMR_1054_REV [peroxisome] -> GSH [peroxisome] + hepoxilin A3 [peroxisome]
   Genes: GSTO1

489. (reversible) (No11) (HMR_1054_REVNo11)
   2.8935e-08 prot_Q03013 [extracellular] + pmet_HMR_1054_REV [peroxisome] -> GSH [peroxisome] + hepoxilin A3 [peroxisome]
   Genes: GSTM4

490. (reversible) (No12) (HMR_1054_REVNo12)
   2.8935e-08 prot_O15217 [extracellular] + pmet_HMR_1054_REV [peroxisome] -> GSH [peroxisome] + hepoxilin A3 [peroxisome]
   Genes: GSTA4

491. (reversible) (No13) (HMR_1054_REVNo13)
   2.8935e-08 prot_Q9Y2Q3 [extracellular] + pmet_HMR_1054_REV [peroxisome] -> GSH [peroxisome] + hepoxilin A3 [peroxisome]
   Genes: GSTK1

492. (reversible) (No14) (HMR_1054_REVNo14)
   2.8935e-08 prot_P28161 [extracellular] + pmet_HMR_1054_REV [peroxisome] -> GSH [peroxisome] + hepoxilin A3 [peroxisome]
   Genes: GSTM2

493. (No2) (HMR_1054No2)
   2.0276e-07 prot_Q9H4Y5 [extracellular] + pmet_HMR_1054 [peroxisome] -> hepoxilin A3-c [peroxisome]
   Genes: GSTO2

494. (No3) (HMR_1054No3)
   2.0276e-07 prot_P09211 [extracellular] + pmet_HMR_1054 [peroxisome] -> hepoxilin A3-c [peroxisome]
   Genes: GSTP1

495. (No4) (HMR_1054No4)
   2.0276e-07 prot_Q99735 [extracellular] + pmet_HMR_1054 [peroxisome] -> hepoxilin A3-c [peroxisome]
   Genes: MGST2

496. (No5) (HMR_1054No5)
   2.0276e-07 prot_O43708 [extracellular] + pmet_HMR_1054 [peroxisome] -> hepoxilin A3-c [peroxisome]
   Genes: GSTZ1

497. (No6) (HMR_1054No6)
   2.0276e-07 prot_P0CG30 [extracellular] + pmet_HMR_1054 [peroxisome] -> hepoxilin A3-c [peroxisome]
   Genes: GSTT2B

498. (No7) (HMR_1054No7)
   2.0276e-07 prot_P21266 [extracellular] + pmet_HMR_1054 [peroxisome] -> hepoxilin A3-c [peroxisome]
   Genes: GSTM3

499. (No8) (HMR_1054No8)
   2.0276e-07 prot_O14880 [extracellular] + pmet_HMR_1054 [peroxisome] -> hepoxilin A3-c [peroxisome]
   Genes: MGST3

500. (No9) (HMR_1054No9)
   3.7037e-06 prot_O14684 [extracellular] + pmet_HMR_1054 [peroxisome] -> hepoxilin A3-c [peroxisome]
   Genes: PTGES

501. (No10) (HMR_1054No10)
   2.0276e-07 prot_P78417 [extracellular] + pmet_HMR_1054 [peroxisome] -> hepoxilin A3-c [peroxisome]
   Genes: GSTO1

502. (No11) (HMR_1054No11)
   2.0276e-07 prot_Q03013 [extracellular] + pmet_HMR_1054 [peroxisome] -> hepoxilin A3-c [peroxisome]
   Genes: GSTM4

503. (No12) (HMR_1054No12)
   2.0276e-07 prot_O15217 [extracellular] + pmet_HMR_1054 [peroxisome] -> hepoxilin A3-c [peroxisome]
   Genes: GSTA4

504. (No13) (HMR_1054No13)
   2.0276e-07 prot_Q9Y2Q3 [extracellular] + pmet_HMR_1054 [peroxisome] -> hepoxilin A3-c [peroxisome]
   Genes: GSTK1

505. (No14) (HMR_1054No14)
   2.0276e-07 prot_P28161 [extracellular] + pmet_HMR_1054 [peroxisome] -> hepoxilin A3-c [peroxisome]
   Genes: GSTM2

506. (No2) (HMR_1048No2)
   1.3275e-08 prot_P30041 [extracellular] + pmet_HMR_1048 [peroxisome] -> hepoxilin A3 [peroxisome]
   Genes: PRDX6

507. (No3) (HMR_1048No3)
   4.1459e-07 prot_Q8TED1 [extracellular] + pmet_HMR_1048 [peroxisome] -> hepoxilin A3 [peroxisome]
   Genes: GPX8

508. (No4) (HMR_1048No4)
   3.0525e-06 prot_P36969 [extracellular] + pmet_HMR_1048 [peroxisome] -> hepoxilin A3 [peroxisome]
   Genes: GPX4

509. (No5) (HMR_1048No5)
   4.1459e-07 prot_P22352 [extracellular] + pmet_HMR_1048 [peroxisome] -> hepoxilin A3 [peroxisome]
   Genes: GPX3

510. (No6) (HMR_1048No6)
   4.1459e-07 prot_P07203 [extracellular] + pmet_HMR_1048 [peroxisome] -> hepoxilin A3 [peroxisome]
   Genes: GPX1